Organism: Homo sapiens
Category: Metabolic

Summary
A triglyceride (TG, triacylglycerol, TAG, or triacylglyceride) is an ester derived from glycerol and three fatty acids. Triglycerides are the main constituents of body fat in humans and other animals, as well as vegetable fat. They are also present in the blood to enable the bidirectional transference of adipose fat and blood glucose from the liver, and are a major component of human skin oils. (Wikipedia) De novo biosynthesis of triglycerides is also known as the phosphatidic acid pathway, and it is mainly associated with the liver and adipose tissue. All membrane-localized enzymes are coloured dark green in the image. First, dihydroxyacetone phosphate (or glycerone phosphate) from glycolysis is used by the cytosolic enzyme glycerol-3-phosphate dehydrogenase [NAD(+)] to synthesize sn-glycerol 3-phosphate. Second, the mitochondrial outer membrane enzyme glycerol-3-phosphate acyltransferase esterifies an acyl-group to the sn-1 position of sn-glycerol 3-phosphate to form 1-acyl-sn-glycerol 3-phosphate (lysophosphatidic acid or LPA). The next three steps are localized to the endoplasmic reticulum membrane. The enzyme 1-acyl-sn-glycerol-3-phosphate acyltransferase converts LPA into phosphatidic acid (1,2-diacyl-sn-glycerol 3-phosphate) by esterifying an acyl-group to the sn-2 position of the glycerol backbone. Next, magnesium-dependent phosphatidate phosphatase catalyzes the conversion of phosphatidic acid into diacylglycerol. Last, the enzyme diacylglycerol O-acyltransferase synthesizes triacylglycerol from diacylglycerol and a fatty acyl-CoA.

Reactions and transport
1. NADH + Dihydroxyacetone phosphate + Hydrogen Ion => NAD + Glycerol 3-phosphate; enzyme: Glycerol-3-phosphate dehydrogenase [NAD(+)], cytoplasmic (GPD1)
2. Palmityl-CoA + Glycerol 3-phosphate => Coenzyme A + LPA(16:0/0:0); enzyme: Glycerol-3-phosphate acyltransferase 1, mitochondrial (GPAM)
3. alpha-Linolenoyl-CoA + LPA(16:0/0:0) => Coenzyme A + PA(16:0/18:3(9Z,12Z,15Z)); enzyme: 1-acyl-sn-glycerol-3-phosphate acyltransferase alpha (AGPAT1)
4. Water + PA(16:0/18:3(9Z,12Z,15Z)) => DG(16:0/18:3(9Z,12Z,15Z)/0:0) + Phosphate; enzyme: Phosphatidate phosphatase LPIN1 (LPIN1)
5. Eicosanoyl-CoA + DG(16:0/18:3(9Z,12Z,15Z)/0:0) => Coenzyme A + TG(16:0/18:3(9Z,12Z,15Z)/20:0); enzyme: Diacylglycerol O-acyltransferase 1 (DGAT1)

Linked pathways
Glycolysis via Dihydroxyacetone phosphate

Proteins
Glycerol-3-phosphate acyltransferase 1, mitochondrial (GPAM, Q9HCL2); Glycerol-3-phosphate dehydrogenase [NAD(+)], cytoplasmic (GPD1, P21695); 1-acyl-sn-glycerol-3-phosphate acyltransferase alpha (AGPAT1, Q99943); Diacylglycerol O-acyltransferase 1 (DGAT1, O75907); Phosphatidate phosphatase LPIN1 (LPIN1, Q14693)

Metabolites
Coenzyme A; DG(16:0/18:3(9Z,12Z,15Z)/0:0); Dihydroxyacetone phosphate; Eicosanoyl-CoA; Glycerol 3-phosphate; Hydrogen Ion; LPA(16:0/0:0); NAD; NADH; PA(16:0/18:3(9Z,12Z,15Z)); Palmityl-CoA; Phosphate; TG(16:0/18:3(9Z,12Z,15Z)/20:0); Water; alpha-Linolenoyl-CoA

References
PMID 18238778, PMID 21873652, PMID 16214399, PMID 8944226, PMID 24549054, PMID 7772607, PMID 14702039, PMID 17974005

Pathway: De Novo Triacylglycerol Biosynthesis TG(16:0/18:3(9Z,12Z,15Z)/20:0) (SMP0018097, PW018972)